bin49.mdl (vicru93/Community-scale-metabolic-modelling-in-AD): Ubiquinone and other terpenoid-quinone biosynthesis
Organism: an organism or community that the file does not name
12 reactions and 4 genes.
The model file names no subsystems; reactions are grouped by the subsystem or pathway that their identifiers have in BiGG, VMH, KEGG or MetaCyc, so a group may be only a fragment of its pathway.

reaction | equation | compartment | EC | gene rule | PMID
rxn03397_c0 | S-Adenosyl-L-methionine + 2-Octaprenyl-6-methoxy-1,4-benzoquinone → S-Adenosyl-homocysteine + H+ + 2-Octaprenyl-3-methyl-6-methoxy-1,4-benzoquinone | cytosol | 2.1.1.201 | bin49.fa_assembly.RAST.CDS.1404_mRNA and bin49.fa_assembly.RAST.CDS.1404 | -
rxn00527_c0: L-Tyrosine:2-oxoglutarate aminotransferase | 2-Oxoglutarate + L-Tyrosine ⇌ L-Glutamate + p-hydroxyphenylpyruvate | cytosol | 2.6.1.9, 2.6.1.57, 2.6.1.5, 2.6.1.1 | bin49.fa_assembly.RAST.CDS.497 and bin49.fa_assembly.RAST.CDS.497_mRNA | -
rxn00966_c0: chorismate pyruvate-lyase (4-hydroxybenzoate-forming) | Chorismate → 4-Hydroxybenzoate + Pyruvate | cytosol | 4.1.3.40 | - | -
rxn03893_c0: all-trans-octaprenyl-diphosphate:4-hydroxybenzoate 3-octaprenyltransferase | 4-Hydroxybenzoate + Farnesylfarnesylgeraniol → 3-Octaprenyl-4-hydroxybenzoate + PPi + H+ | cytosol | 2.5.1.39, 2.5.1.- | - | -
rxn03393_c0: 3-octaprenyl-4-hydroxybenzoate carboxy-lyase | H+ + 3-Octaprenyl-4-hydroxybenzoate → CO2 + 2-Octaprenylphenol | cytosol | 4.1.1.- | - | -
rxn01258_c0: Chorismate hydroxymutase | Chorismate → Isochorismate | cytosol | 5.4.4.2, 5.4.99.6 | - | -
rxn11702_c0: 2-succinyl-5-enolpyruvyl-6-hydroxy-3-cyclohexene-1-carboxylate synthase | 2-Oxoglutarate + H+ + Isochorismate → CO2 + 2-Succinyl-5-enolpyruvyl-6-hydroxy-3-cyclohexene-1-carboxylate | cytosol | 2.2.1.9 | - | -
rxn11703_c0: 2-succinyl-6-hydroxy-2,4-cyclohexadiene-1-carboxylate synthase | 2-Succinyl-5-enolpyruvyl-6-hydroxy-3-cyclohexene-1-carboxylate → SHCHC + Pyruvate | cytosol | 4.2.99.20 | - | -
rxn02832_c0: (1R,6R)-6-hydroxy-2-succinylcyclohexa-2,4-diene-1-carboxylate hydrolyase (2-succinylbenzoate-forming) | SHCHC → H2O + Succinylbenzoate | cytosol | 4.2.1.113 | - | -
rxn02831_c0: O-Succinylbenzoate:CoA ligase (AMP-forming) | Succinylbenzoate + ATP + CoA → PPi + AMP + H+ + Succinylbenzoyl-CoA | cytosol | 6.2.1.26 | - | -
rxn02898_c0: O-Succinylbenzoyl-CoA 1,4-dihydroxy-2-naphthoate-lyase | Succinylbenzoyl-CoA → CoA + 1-4-Dihydroxy-2-naphthoate | cytosol | 4.1.3.36 | - | -
rxn03395_c0: S-adenosyl-L-methionine:3-(all-trans-octaprenyl)benzene-1,2-diol 2-O-methyltransferase | S-Adenosyl-L-methionine + 2-Octaprenyl-6-hydroxyphenol → S-Adenosyl-homocysteine + H+ + 2-Octaprenyl-6-methoxyphenol | cytosol | 2.1.1.222 | - | -

Genes: bin49.fa_assembly.RAST.CDS.1404_mRNA, bin49.fa_assembly.RAST.CDS.1404, bin49.fa_assembly.RAST.CDS.497, bin49.fa_assembly.RAST.CDS.497_mRNA